One subsystem of Lactobacillus salivarius JCM1046 (Tjmoutinho/Lactobacillus), a genome-scale metabolic model of Ligilactobacillus salivarius: 39 reactions and 36 genes.
The model file names no subsystems; reactions are grouped by the subsystem or pathway that their identifiers have in BiGG, VMH, KEGG or MetaCyc, so a group may be only a fragment of its pathway.

1. ATP:CMP phosphotransferase, EC 2.7.4.14, 2.7.4.25
   ATP + CMP + H+ ⇌ ADP + CDP  (cytosol)
   Genes: 1624_._19_._peg_._898

2. 2'-Deoxycytidine diphosphate:oxidized-thioredoxin 2'-oxidoreductase, EC 1.17.4.1
   CDP + trdrd → H2O + dCDP + trdox  (cytosol)
   Genes: 1624_._19_._peg_._1192 and 1624_._19_._peg_._1193 and 1624_._19_._peg_._1194

3. ATP:dCDP phosphotransferase, EC 2.7.4.6
   ATP + dCDP ⇌ ADP + dCTP  (cytosol)
   Genes: 1624_._19_._peg_._1988

4. ATP:dCMP phosphotransferase, EC 2.7.4.14, 2.7.4.25
   ATP + H+ + dCMP ⇌ ADP + dCDP  (cytosol)
   Genes: 1624_._19_._peg_._898

5. NADPH:oxidized-thioredoxin oxidoreductase, EC 1.6.4.5, 1.8.1.9
   NADPH + H+ + trdox ⇌ NADP + trdrd  (cytosol)
   Genes: 1624_._19_._peg_._1761 or 1624_._19_._peg_._431

6. 2'-Deoxyuridine 5'-triphosphate:oxydized-thioredoxin 2'-oxidoreductase, EC 1.17.4.2
   CTP + trdrd → H2O + dCTP + trdox  (cytosol)
   Genes: 1624_._19_._peg_._1304

7. 2'-Deoxyuridine 5'-triphosphate:oxydized-thioredoxin 2'-oxidoreductase, EC 1.17.4.2
   UTP + trdrd → H2O + dUTP + trdox  (cytosol)
   Genes: 1624_._19_._peg_._1304

8. ATP:dUDP phosphotransferase, EC 2.7.4.6
   ATP + dUDP ⇌ ADP + dUTP  (cytosol)
   Genes: 1624_._19_._peg_._1988

9. dUTP nucleotidohydrolase, EC 3.6.1.19, 3.6.1.23
   H2O + dUTP → PPi + 2 H+ + dUMP  (cytosol)
   Genes: 1624_._19_._peg_._1211

10. ATP:deoxyuridine 5'-phosphotransferase, EC 2.7.1.21
   ATP + Deoxyuridine ⇌ ADP + H+ + dUMP  (cytosol)
   Genes: 1624_._19_._peg_._2078 or 1624_._19_._peg_._607

11. ATP:dUMP phosphotransferase, EC 2.7.4.4, 2.7.4.9
   ATP + H+ + dUMP ⇌ ADP + dUDP  (cytosol)
   Genes: 1624_._19_._peg_._629

12. 5,10-Methylenetetrahydrofolate:dUMP C-methyltransferase, EC 2.1.1.45
   5-10-Methylenetetrahydrofolate + dUMP → dTMP + Dihydrofolate  (cytosol)
   Genes: 1624_._19_._peg_._744

13. ATP:thymidine 5'-phosphotransferase, EC 2.7.1.21
   ATP + Thymidine ⇌ ADP + H+ + dTMP  (cytosol)
   Genes: 1624_._19_._peg_._2078 or 1624_._19_._peg_._607

14. ATP:dTMP phosphotransferase, EC 2.7.4.12, 2.7.4.13, 2.7.4.9
   ATP + H+ + dTMP ⇌ ADP + dTDP  (cytosol)
   Genes: 1624_._19_._peg_._1184

15. ATP:dTDP phosphotransferase, EC 2.7.4.6
   ATP + dTDP ⇌ ADP + TTP  (cytosol)
   Genes: 1624_._19_._peg_._1988

16. 2'-Deoxyuridine 5'-diphosphate:oxidized-thioredoxin 2'-oxidoreductase, EC 1.17.4.1
   UDP + trdrd → H2O + dUDP + trdox  (cytosol)
   Genes: 1624_._19_._peg_._1192 and 1624_._19_._peg_._1193 and 1624_._19_._peg_._1194

17. ATP:CDP phosphotransferase, EC 2.7.4.6
   ATP + CDP ⇌ ADP + CTP  (cytosol)
   Genes: 1624_._19_._peg_._1988

18. UTP:ammonia ligase(ADP-forming), EC 6.3.4.2
   ATP + NH3 + UTP ⇌ ADP + Phosphate + CTP + 2 H+  (cytosol)
   Genes: 1624_._19_._peg_._326 or (1624_._19_._peg_._285 or 1624_._19_._peg_._767)

19. dCMP aminohydrolase, EC 3.5.4.12
   H2O + H+ + dCMP → NH3 + dUMP  (cytosol)
   Genes: 1624_._19_._peg_._715

20. Orotidine-5'-phosphate:diphosphate phospho-alpha-D-ribosyl-transferase, EC 2.4.2.10
   PRPP + Orotate → PPi + H+ + Orotidylic acid  (cytosol)
   Genes: 1624_._19_._peg_._825 or 1624_._19_._peg_._692

21. orotidine-5'-phosphate carboxy-lyase (UMP-forming), EC 4.1.1.23
   H+ + Orotidylic acid → CO2 + UMP  (cytosol)
   Genes: 1624_._19_._peg_._824

22. GTP:uridine 5'-phosphotransferase, EC 2.7.1.48
   GTP + Uridine ⇌ GDP + H+ + UMP  (cytosol)
   Genes: 1624_._19_._peg_._809

23. ATP:UMP phosphotransferase, EC 2.7.4.14, 2.7.4.22, 2.7.4.4
   ATP + H+ + UMP ⇌ ADP + UDP  (cytosol)
   Genes: 1624_._19_._peg_._1439 or 1624_._19_._peg_._629

24. ATP:uridine 5'-phosphotransferase, EC 2.7.1.48
   ATP + Uridine ⇌ ADP + H+ + UMP  (cytosol)
   Genes: 1624_._19_._peg_._809

25. ITP:uridine 5'-phosphotransferase, EC 2.7.1.48
   ITP + Uridine ⇌ H+ + IDP + UMP  (cytosol)
   Genes: 1624_._19_._peg_._809

26. ITP:cytidine 5'-phosphotransferase, EC 2.7.1.48
   ITP + Cytidine ⇌ CMP + H+ + IDP  (cytosol)
   Genes: 1624_._19_._peg_._898

27. (S)-Dihydroorotate amidohydrolase, EC 3.5.2.3
   H2O + S-Dihydroorotate ⇌ H+ + N-Carbamoyl-L-aspartate  (cytosol)
   Genes: 1624_._19_._peg_._230

28. GTP:cytidine 5'-phosphotransferase, EC 2.7.1.-, 2.7.1.48
   GTP + Cytidine ⇌ GDP + CMP + H+  (cytosol)
   Genes: 1624_._19_._peg_._809

29. hydrogen-carbonate:L-glutamine amido-ligase (ADP-forming, carbamate-phosphorylating), EC 6.3.5.5
   H2O + 2 ATP + L-Glutamine + H2CO3 → 2 ADP + Phosphate + L-Glutamate + 2 H+ + Carbamoylphosphate  (cytosol)
   Genes: (1624_._19_._peg_._231 or 1624_._19_._peg_._822) and (1624_._19_._peg_._232 or 1624_._19_._peg_._823)

30. Carbamoyl-phosphate:L-aspartate carbamoyltransferase, EC 2.1.3.2
   L-Aspartate + Carbamoylphosphate → Phosphate + H+ + N-Carbamoyl-L-aspartate  (cytosol)
   Genes: 1624_._19_._peg_._229

31. ATP:cytidine 5'-phosphotransferase, EC 2.7.1.-, 2.7.1.213, 2.7.1.48
   ATP + Cytidine ⇌ ADP + CMP + H+  (cytosol)
   Genes: 1624_._19_._peg_._809

32. Deoxycytidine aminohydrolase, EC 3.5.4.14, 3.5.4.5
   H2O + H+ + Deoxycytidine → NH3 + Deoxyuridine  (cytosol)
   Genes: 1624_._19_._peg_._551

33. Cytidine aminohydrolase, EC 3.5.4.5
   H2O + H+ + Cytidine → NH3 + Uridine  (cytosol)
   Genes: 1624_._19_._peg_._551

34. Uridine:phosphate alpha-D-ribosyltransferase, EC 2.4.2.2, 2.4.2.3
   Phosphate + Uridine ⇌ Uracil + Ribose 1-phosphate  (cytosol)
   Genes: 1624_._19_._peg_._304

35. uracil hydro-lyase (adding D-ribose 5-phosphate;pseudouridine-5'-phosphate-forming), EC 3.2.-.-, 4.2.1.70
   Uracil + ribose-5-phosphate → H2O + Pseudouridine 5'-phosphate  (cytosol)
   Genes: 1624_._19_._peg_._440 and 1624_._19_._peg_._819 and 1624_._19_._peg_._934

36. UMP:diphosphate phospho-alpha-D-ribosyltransferase, EC 2.4.2.9
   Uracil + PRPP → PPi + H+ + UMP  (cytosol)
   Genes: 1624_._19_._peg_._611 and 1624_._19_._peg_._820

37. ATP:UDP phosphotransferase, EC 2.7.4.6
   ATP + UDP ⇌ ADP + UTP  (cytosol)
   Genes: 1624_._19_._peg_._1988

38. UTP:L-glutamine amido-ligase (ADP-forming), EC 6.3.4.2
   H2O + ATP + L-Glutamine + UTP → ADP + Phosphate + L-Glutamate + CTP + 2 H+  (cytosol)
   Genes: 1624_._19_._peg_._326 or (1624_._19_._peg_._285 or 1624_._19_._peg_._767)

39. UTP:cytidine 5'-phosphotransferase, EC 2.7.1.48
   UTP + Cytidine ⇌ UDP + CMP + H+  (cytosol)
   Genes: 1624_._19_._peg_._809

Genes: 1624_._19_._peg_._898, 1624_._19_._peg_._1988, 1624_._19_._peg_._1304, 1624_._19_._peg_._824, 1624_._19_._peg_._715, 1624_._19_._peg_._825, 1624_._19_._peg_._692, 1624_._19_._peg_._230, 1624_._19_._peg_._809, 1624_._19_._peg_._2078, 1624_._19_._peg_._607, 1624_._19_._peg_._440, 1624_._19_._peg_._819, 1624_._19_._peg_._934, 1624_._19_._peg_._611, 1624_._19_._peg_._820, 1624_._19_._peg_._326, 1624_._19_._peg_._285, 1624_._19_._peg_._767, 1624_._19_._peg_._229, 1624_._19_._peg_._231, 1624_._19_._peg_._822, 1624_._19_._peg_._232, 1624_._19_._peg_._823, 1624_._19_._peg_._304, 1624_._19_._peg_._629, 1624_._19_._peg_._551, 1624_._19_._peg_._1192, 1624_._19_._peg_._1193, 1624_._19_._peg_._1194, 1624_._19_._peg_._1439, 1624_._19_._peg_._1211, 1624_._19_._peg_._1184, 1624_._19_._peg_._1761, 1624_._19_._peg_._431, 1624_._19_._peg_._744

Subsystem: Pyrimidine metabolism